Biotin metabolism in Clostridioides difficile 6503
Subsystem of AGORA2 Clostridioides difficile 6503, a genome-scale metabolic model of Clostridioides difficile 6503, version 2.01. It holds 4 reactions and 6 genes.

1. Biotin-amide amidohydrolase
   Biotin amide + H2O ⇌ Biotin + Ammonium  (cytosol)
   Genes: CDF6503_RS0104095 or WP_009901781.1

2. biotin-carboxyl-carrier-protein:carbon-dioxide ligase (ADP-forming)
   Holocarboxylase (biotin covalent bound to Lys residue of apoC) + ATP + Bicarbonate → ADP + Carboxybiotin-carboxyl-carrier protein + H+ + phosphate  (cytosol)
   Genes: CDF6503_RS0116060 and CDF6503_RS0116055 and CDF6503_RS0102785 and unknown gene

3. Biotinidase (Biotin), EC 3.5.1.12
   Biocytin + H2O → Biotin + L-lysine  (cytosol)
   Genes: CDF6503_RS0104095 or WP_009901781.1

4. Biotin synthase, EC 2.8.1.6
   S-Adenosyl-L-methionine + Dethiobiotin + Sulfur → Biotin + 5-Deoxyadenosine + H+ + L-methionine  (cytosol)
   Genes: 691160.5.839.peg